pyruvate fermentation to propanoate I in an organism or community that the file does not name
Subsystem of ec042 (PaulineGHG/aucomana), a genome-scale metabolic model of an organism or community that the file does not name. It holds 5 reactions and 15 genes.

- (S)-malate ⇌ H2O + fumarate in the cytosol. fumarate hydratase class I, anaerobic, encoded by (EC042_1780) or (EC042_1779) or (EC042_4487) or (EC042_0749).
- a menaquinol + fumarate ⇌ a menaquinone + succinate in the cytosol. fumarate reductase, encoded by (EC042_4630) or (EC042_4628) or (EC042_4629) or (EC042_4627).
- propanoyl-CoA + succinate ⇌ propanoate + succinyl-CoA in the cytosol. Propanoyl-CoA: succinate CoA-transferase, encoded by EC042_3129.
- (R)-methylmalonyl-CoA ⇌ succinyl-CoA in the cytosol. methylmalonyl-CoA mutase, encoded by EC042_3126.
- (S)-malate + NAD+ ⇌ H+ + oxaloacetate + NADH in the cytosol. NAD-dependent malic enzyme, encoded by (EC042_3521) or (EC042_1612) or (EC042_2451) or (EC042_0891) or (EC042_3881).

Genes: EC042_1780, EC042_1779, EC042_4487, EC042_0749, EC042_3521, EC042_1612, EC042_2451, EC042_0891, EC042_3881, EC042_3126, EC042_4630, EC042_4628, EC042_4629, EC042_4627, EC042_3129